A KEGG organism pathway
Organism: Mycobacterium tuberculosis variant africanum (Prokaryotes > Bacteria > Actinomycetota > Mycobacterium)
The steps and any description are KEGG's general ones. This genome's genes are matched to them by orthology.

Reaction sequence 1:
1) Nitrate => Nitrite. Nitrite + Acceptor + H2O <=> Nitrate + Reduced acceptor (R00798, EC 1.7.99.-). Catalysed by nitrate reductase / nitrite oxidoreductase, alpha subunit: narG (MAF_11790); nitrate reductase / nitrite oxidoreductase, beta subunit: narH (MAF_11800); nitrate reductase gamma subunit: narI (MAF_11820). Alternatively: Nitrate + Hydroquinone <=> Nitrite + Quinone + H2O (R09497, EC 1.7.5.1). Catalysed by nitrate reductase / nitrite oxidoreductase, alpha subunit: narG; nitrate reductase / nitrite oxidoreductase, beta subunit: narH; nitrate reductase gamma subunit: narI.
2) Nitrite => Ammonia. Ammonia + 3 NAD+ + 2 H2O <=> Nitrite + 3 NADH + 3 H+ (R00787, EC 1.7.1.15). Catalysed by nitrite reductase (NADH) large subunit: nirB (MAF_02530); nitrite reductase (NADH) small subunit: nirD (MAF_02540).

Name of this pathway: Nitrogen cycle - Mycobacterium tuberculosis variant africanum
KEGG pathway maf01310
Class: Pathway map

Modules complete in this genome:
  Dissimilatory nitrate reduction, nitrate => ammonia (M00530)
